One subsystem of NP_bin_63_pep (JianfengLiu1/Biohydrogen_GEMs_iMeta), a genome-scale metabolic model of an organism or community that the file does not name: 4 reactions and 1 gene.
The model file names no subsystems; reactions are grouped by the subsystem or pathway that their identifiers have in BiGG, VMH, KEGG or MetaCyc, so a group may be only a fragment of its pathway.

- 5,6-Dihydrothymine + H2O => 3-Ureidoisobutyrate + H+ in the cytosol. Dihydropyrimidinase (dihydrothymine) (EC 3.5.2.2), no gene assigned.
- 3-Ureidoisobutyrate + H2O + 2 H+ => D-3-Amino-isobutanoate + CO2 + Ammonium in the cytosol. Beta-ureidopropionase (D-3-amino-isobutanoate forming), encoded by NP_bin_63_GM000568.
- 5,6-dihydrouracil + Nicotinamide adenine dinucleotide phosphate <=> H+ + Nicotinamide adenine dinucleotide phosphate - reduced + Uracil in the cytosol. Dihydrouracil dehydrogenase (NADP) (EC 1.3.1.2), no gene assigned.
- 5,6-Dihydrothymine + Nicotinamide adenine dinucleotide phosphate <=> H+ + Nicotinamide adenine dinucleotide phosphate - reduced + Thymine in the cytosol. Dihydrothymin dehydrogenase (NADP) (EC 1.3.1.2), no gene assigned.

Subsystem: Pyrimidine catabolism